One subsystem of Lactobacillus plantarum strain RI-266 (Tjmoutinho/Lactobacillus), a genome-scale metabolic model of Lactiplantibacillus plantarum: 16 reactions and 22 genes.
The model file names no subsystems; reactions are grouped by the subsystem or pathway that their identifiers have in BiGG, VMH, KEGG or MetaCyc, so a group may be only a fragment of its pathway.

1. UDPglucose 4-epimerase, EC 5.1.3.2
   UDP-glucose <-> UDP-galactose  (cytosol)
   Genes: 1590_._371_._peg_._2847 or 1590_._371_._peg_._506 or 1590_._371_._peg_._813

2. UDP-D-galactopyranose furanomutase, EC 5.4.99.9
   UDP-galactose <-> UDP-D-galacto-1,4-furanose  (cytosol)
   Genes: 1590_._371_._peg_._1478 or 1590_._371_._peg_._1702

3. UTP:alpha-D-galactose-1-phosphate uridylyltransferase, EC 2.7.7.10
   UTP + D-Galactose 1-phosphate <-> PPi + UDP-galactose  (cytosol)
   Genes: 1590_._371_._peg_._2378 or 1590_._371_._peg_._2846

4. D-Galactose 6-phosphate ketol-isomerase, EC 5.3.1.26
   6-Phospho-D-galactose <-> D-Tagatose 6-phosphate  (cytosol)
   Genes: 1590_._371_._peg_._1575

5. UTP:D-Tagatose 6-phosphate 1-phosphotransferase, EC 2.7.1.11
   UTP + D-Tagatose 6-phosphate <-> UDP + H+ + D-Tagatose 1,6-biphosphate  (cytosol)
   Genes: 1590_._371_._peg_._1362 or 1590_._371_._peg_._2983

6. CTP:D-Tagatose 6-phosphate 1-phosphotransferase, EC 2.7.1.11
   CTP + D-Tagatose 6-phosphate <-> H+ + CDP + D-Tagatose 1,6-biphosphate  (cytosol)
   Genes: 1590_._371_._peg_._1362 or 1590_._371_._peg_._2983

7. ATP:D-tagatose-6-phosphate 1-phosphotransferase, EC 2.7.1.11, 2.7.1.144, 2.7.1.56
   ATP + D-Tagatose 6-phosphate <-> ADP + H+ + D-Tagatose 1,6-biphosphate  (cytosol)
   Genes: 1590_._371_._peg_._515 or 1590_._371_._peg_._2298 or (1590_._371_._peg_._1362 or 1590_._371_._peg_._2983) or (1590_._371_._peg_._2848 or 1590_._371_._peg_._3078)

8. ITP:D-Tagatose 6-phosphate 1-phosphotransferase, EC 2.7.1.11
   ITP + D-Tagatose 6-phosphate <-> H+ + IDP + D-Tagatose 1,6-biphosphate  (cytosol)
   Genes: 1590_._371_._peg_._1362 or 1590_._371_._peg_._2983

9. Galactitol-1-phosphate:NAD oxidoreductase, EC 1.1.1.-, 1.1.1.251
   NAD + Galactitol 1-phosphate <-> NADH + H+ + D-Tagatose 6-phosphate  (cytosol)
   Genes: 1590_._371_._peg_._1583 or 1590_._371_._peg_._1583

10. a-galactosidase (stachyose), EC 3.2.1.22
   H2O + Stachyose -> Galactose + Melitose  (cytosol)
   Genes: 1590_._371_._peg_._1539 or 1590_._371_._peg_._1639

11. melibiose galactohydrolase, EC 3.2.1.22
   H2O + Melibiose <-> D-Glucose + Galactose  (cytosol)
   Genes: 1590_._371_._peg_._1539 or 1590_._371_._peg_._1639

12. ATP:D-galactose 1-phosphotransferase, EC 2.7.1.6
   ATP + Galactose <-> ADP + H+ + D-Galactose 1-phosphate  (cytosol)
   Genes: 1590_._371_._peg_._2848 or 1590_._371_._peg_._3078

13. Raffinose galactohydrolase, EC 3.2.1.22
   H2O + Melitose -> Sucrose + Galactose  (cytosol)
   Genes: 1590_._371_._peg_._1539 or 1590_._371_._peg_._1639

14. sucrose glucohydrolase, EC 3.2.1.10, 3.2.1.20, 3.2.1.48
   H2O + Sucrose -> D-Glucose + D-Fructose  (cytosol)
   Genes: (1590_._371_._peg_._3198 or 1590_._371_._peg_._3212 or 1590_._371_._peg_._3215) or 1590_._371_._peg_._1018

15. 2-dehydro-3-deoxy-D-galactonate-6-phosphate D-glyceraldehyde-3-phosphate-lyase (pyruvate-forming), EC 4.1.2.21, 4.1.2.55
   2-Dehydro-3-deoxy-D-galactonate 6-phosphate <-> Pyruvate + Glyceraldehyde3-phosphate  (cytosol)
   Genes: 1590_._371_._peg_._3146

16. rxn03838, EC 3.2.1.22
   H2O + Manninotriose -> Galactose + Melibiose  (cytosol)
   Genes: 1590_._371_._peg_._1539 or 1590_._371_._peg_._1639

Subsystem: Galactose metabolism